One subsystem of Path2Models BMID000000142443, a genome-scale metabolic model of Francisella tularensis subsp. tularensis (strain NE061598): 8 reactions and 10 genes.
The model assigns no subsystems; reactions are grouped by the KEGG pathway of their KEGG reaction, so a group may be only a fragment of its pathway. Arrows are two-way because the pipeline did not curate directions.

reaction | equation | compartment | EC | gene rule | PMID
Acetoacetate carboxy-lyase (acetone-forming) | H(+) + acetoacetate ⇌ CO(2) + acetone | intracellular | 4.1.1.4 | NE061598_05330 | -
Acetyl-CoA:carbon-dioxide ligase (ADP-forming) | H(+) + malonyl-CoA(5-) + ADP + phosphate ⇌ acetyl-CoA(4-) + ATP + bicarbonate | intracellular | 6.4.1.2 | NE061598_02005 or NE061598_02635 or NE061598_02640 or NE061598_08380 | -
ATP:propanoate adenylyltransferase | H(+) + ATP + propionate ⇌ diphosphate(3-) + propanoyl-AMP(1-) | intracellular | 2.8.3.1, 6.2.1.1, 6.2.1.17 | NE061598_04355 | -
Propionyladenylate:CoA propionyltransferase | H(+) + AMP + propionyl-CoA(4-) ⇌ CoA + propanoyl-AMP(1-) | intracellular | 6.2.1.1, 6.2.1.17 | NE061598_04355 | -
ATP:propanoate phosphotransferase | ATP + propionate ⇌ propanoyl phosphate + ADP | intracellular | 2.7.2.1, 2.7.2.15 | NE061598_10200 | -
propanoyl-CoA:phosphate propanoyltransferase | CoA + propanoyl phosphate ⇌ propionyl-CoA(4-) + phosphate | intracellular | 2.3.1.8, 2.3.1.n10 | NE061598_10205 | -
Succinate:CoA ligase (ADP-forming) | ADP + phosphate + succinyl-CoA(5-) ⇌ CoA + succinate(2-) + ATP | intracellular | 6.2.1.4, 6.2.1.5 | NE061598_02820 or NE061598_02825 | -
Succinate:CoA ligase (GDP-forming) | H(+) + CoA + succinate(2-) + GTP ⇌ GDP(2-) + phosphate + succinyl-CoA(5-) | intracellular | 6.2.1.4 | NE061598_02820 or NE061598_02825 | -

Subsystem: Propanoate metabolism